355277.4.JB197 (O2U/Lepto-Gluc-Metab): One carbon pool by folate
Organism: an organism or community that the file does not name
8 reactions and 10 genes.
The model file names no subsystems; reactions are grouped by the subsystem or pathway that their identifiers have in BiGG, VMH, KEGG or MetaCyc, so a group may be only a fragment of its pathway.
Gene identifiers with a prefix, such as lbj:LBJ_1651, appear to be sequence matches in KEGG and can belong to other species.

- 10-Formyltetrahydrofolate + H+ <=> 5-10-Methenyltetrahydrofolate + H2O in the cytosol. Methenyltetrahydrofolate Cyclohydrolase (EC 3.5.4.9), encoded by lbj:LBJ_1651.
- NADPH + 5-10-Methenyltetrahydrofolate <=> 5-10-Methylenetetrahydrofolate + NADP in the cytosol. Methylenetetrahydrofolate Dehydrogenase (Nadp+) (EC 1.5.1.5), encoded by lbj:LBJ_1651.
- NADH + H+ + 5-10-Methylenetetrahydrofolate <=> 5-Methyltetrahydrofolate + NAD in the cytosol. 5-Methyltetrahydrofolate:Nad+ Oxidoreductase (EC 1.5.1.20), encoded by bbar:RHAL1_02630 or lbj:LBJ_4004.
- NADPH + H+ + 5-10-Methylenetetrahydrofolate <=> NADP + 5-Methyltetrahydrofolate in the cytosol. 5,10-methylenetetrahydrofolate reductase (FADH)-(NADP) (EC 1.5.1.20), encoded by bbar:RHAL1_02630 or lbj:LBJ_4004.
- N-Formyl-GAR + 2 H+ + Tetrahydrofolate <=> H2O + 5-10-Methenyltetrahydrofolate + GAR in the cytosol. N2-Formyl-N1-(5-phospho-D-ribosyl)glycinamide formyltransferase (EC 2.1.2.2), encoded by lbj:LBJ_1330 or lbj:LBJ_2952.
- L-Methionyl-tRNA + 10-Formyltetrahydrofolate <=> N-Formylmethionyl-tRNA + H+ + Tetrahydrofolate in the cytosol. 10-Formyltetrahydrofolate:L-methionyl-tRNA N-formyltransferase (EC 2.1.2.9), encoded by lbj:LBJ_1439 or thef:E1B22_08265 or plu:plu4830.
- 5-Formyltetrahydrofolate + ATP => ADP + Phosphate + 5-10-Methenyltetrahydrofolate in the cytosol. 5-Formyltetrahydrofolate Cyclo-Ligase (EC 6.3.3.2), encoded by lbj:LBJ_0925.
- H+ + 5-Formyltetrahydrofolate => H2O + 5-10-Methenyltetrahydrofolate in the cytosol. RXN-6321 (EC 2.1.2.10), encoded by lbj:LBJ_2730.

Genes: lbj:LBJ_1651, bbar:RHAL1_02630, lbj:LBJ_4004, lbj:LBJ_1439, thef:E1B22_08265, plu:plu4830, lbj:LBJ_0925, lbj:LBJ_1330, lbj:LBJ_2952, lbj:LBJ_2730